40041.89 (emmamglass/PATHGENN): Lysine biosynthesis
Organism: Streptococcus equi subsp. zooepidemicus
8 reactions and 9 genes.
The model file names no subsystems; reactions are grouped by the subsystem or pathway that their identifiers have in BiGG, VMH, KEGG or MetaCyc, so a group may be only a fragment of its pathway.
Gene identifiers with a prefix, such as cfm:BJL90_12675, appear to be sequence matches in KEGG and can belong to other species.

- L-2-Aminoadipate + 2-Oxoglutarate ⇌ 2-Oxoadipate + L-Glutamate in the cytosol. 2-Aminoadipic Aminotransferase (EC 2.6.1.39), encoded by cfm:BJL90_12675 or psor:RSJ16_02955.
- 2-Oxoglutarate + N-Succinyl-L-2,6-diaminopimelate ⇌ N-Succinyl-L-2-amino-6-oxopimelate + L-Glutamate in the cytosol. N-Succinyl-L-2,6-Diaminoheptanedioate:2-Oxoglutarate Amino-Transferase (EC 2.6.1.17), no gene assigned.
- tetrahydrodipicolinate + H2O + Succinyl-CoA ⇌ N-Succinyl-L-2-amino-6-oxopimelate + CoA in the cytosol. Succinyl-Coa:2,3,4,5-Tetrahydropyridine-2,6-Dicarboxylate N-Succinyltransferase (EC 2.3.1.117), no gene assigned.
- N-Succinyl-L-2,6-diaminopimelate + H2O ⇌ Succinate + LL-2,6-Diaminopimelate in the cytosol. N-Succinyl-LL-2,6-diaminoheptanedioate amidohydrolase (EC 3.5.1.18), encoded by sezo:SeseC_02235 or stl:stu1127 or sez:Sez_0572.
- LL-2,6-Diaminopimelate ⇌ meso-2,6-Diaminopimelate in the cytosol. LL-2,6-Diaminoheptanedioate 2-epimerase (EC 5.1.1.7), no gene assigned.
- meso-2,6-Diaminopimelate + H+ → L-Lysine + CO2 in the cytosol. DAP-decarboxylase (EC 4.1.1.20), encoded by odi:ODI_R2449.
- ATP + meso-2,6-Diaminopimelate + UDP-N-acetylmuramoyl-L-alanyl-D-glutamate → UDP-N-acetylmuramoyl-L-alanyl-D-gamma-glutamyl-meso-2-6-diaminopimelate + ADP + Phosphate + H+ in the cytosol. Udp-N-Acetylmuramoyl-L-Alanyl-D-Glutamate:(L)-Meso-2,6-Diaminoheptanedioate Gamma-Ligase (Adp-Forming) (EC 6.3.2.13), no gene assigned.
- Ala-Ala + UDP-N-acetylmuramoyl-L-alanyl-D-gamma-glutamyl-meso-2-6-diaminopimelate + ATP ⇌ ADP + Phosphate + H+ + UDP-N-acetylmuramoyl-L-alanyl-D-glutamyl-6-carboxy-L-lysyl-D-alanyl- D-alanine in the cytosol. UDP-N-acetylmuramoyl-L-alanyl-D-glutamyl-meso-2,6-diaminopimeloyl-D-alanyl-D-alanine synthetase (EC 6.3.2.10, 6.3.2.15), encoded by slac:SKTS_14590 or halk:CUU95_12670 or seq:SZO_13540.